Nicotinate and nicotinamide metabolism in Eggerthella lenta DSM 2243
Subsystem of 479437.5 (emmamglass/PATHGENN), a genome-scale metabolic model of Eggerthella lenta DSM 2243. It holds 18 reactions and 18 genes.
The model file names no subsystems; reactions are grouped by the subsystem or pathway that their identifiers have in BiGG, VMH, KEGG or MetaCyc, so a group may be only a fragment of its pathway.
Identifiers like ele:Elen_2116 are KEGG genes, often of other species, which seem to stand in for this genome's matching genes.

1. Rxnbwi-19.X (rxn38696_c), EC 2.7.1.23
   ATP + NAD ⇌ NADP + ADP + H+  (cytosol)
   Genes: ele:Elen_2116

2. 2,5-Dihydroxypyridine:Oxygen 5,6-Oxidoreductase (rxn12749_c), EC 1.13.11.9
   2,5-Dihydroxypyridine + O2 → N-Formyl maleamic acid + H+  (cytosol)
   Genes: has:Halsa_0295

3. L-aspartate:NADP+ oxidoreductase (deaminating) (rxn05117_c), EC 1.4.1.21
   NADP + L-Aspartate ⇌ NADPH + H+ + Iminoaspartate  (cytosol)
   Genes: ldn:H9L06_04415

4. Quinolinate Synthase (rxn20661_c), EC 2.5.1.72
   Iminoaspartate + Glycerone-phosphate → Quinolinate + 2 H2O + Phosphate + H+  (cytosol)
   Genes: saga:M5M_19155

5. Glycerone Phosphate:Iminosuccinate Alkyltransferase (Cyclizing) (rxn02988_c), EC 2.5.1.72
   2 H2O + Phosphate + H+ + Quinolinate → Glycerone-phosphate + Iminoaspartate  (cytosol)

6. L-aspartate:NAD+ oxidoreductase (deaminating) (rxn05119_c), EC 1.4.1.21
   NAD + L-Aspartate ⇌ NADH + H+ + Iminoaspartate  (cytosol)
   Genes: ldn:H9L06_04415

7. NAD diphosphatase (rxn38181_c), EC 3.6.1.22, 3.6.1.9
   H2O + NAD → AMP + 2 H+ + Nicotinamide ribonucleotide  (cytosol)
   Genes: roo:G5S37_30000

8. Nicotinamide ribonucleotide phosphohydrolase (rxn30860_c), EC 3.1.3.5
   Nicotinamide ribonucleotide + H2O ⇌ N-Ribosylnicotinamide + Phosphate  (cytosol)
   Genes: ele:Elen_0193 or elm:ELI_2095 or bih:BIP78_1623 or emt:CPZ25_014430

9. N-Ribosylnicotinamide:orthophosphate ribosyltransferase (rxn01646_c), EC 2.4.2.1
   Phosphate + N-Ribosylnicotinamide ⇌ Nicotinamide + H+ + Ribose 1-phosphate  (cytosol)
   Genes: ele:Elen_1889

10. Nicotinamidase (rxn38280_c), EC 3.5.1.19, 3.5.1.4
   H2O + Nicotinamide ⇌ NH3 + Niacin  (cytosol)
   Genes: eyy:EGYY_23590

11. Nicotinate Phosphoribosyltransferase (rxn31946_c), EC 2.4.2.11
   PPi + Nicotinate ribonucleotide ⇌ Niacin + PRPP  (cytosol)
   Genes: aaxa:NCTC10138_01451 or ele:Elen_1148

12. Nicotinate D-ribonucleoside:orthophosphate ribosyltransferase (rxn01647_c), EC 2.4.2.1
   Nicotinate D-ribonucleoside + Phosphate ⇌ H+ + Niacin + Ribose 1-phosphate  (cytosol)
   Genes: ele:Elen_1889

13. Atp:Nicotinamide-Nucleotide Adenylyltransferase, Nucleus (rxn35311_c), EC 2.7.7.1, 2.7.7.18
   ATP + Nicotinamide ribonucleotide ⇌ NAD + PPi  (cytosol)
   Genes: ele:Elen_2008 or ccel:CCDG5_0474 or mul:MUL_3692

14. Nicotinamide-D-ribonucleotide amidohydrolase (rxn01669_c), EC 3.5.1.42
   H2O + Nicotinamide ribonucleotide ⇌ NH3 + Nicotinate ribonucleotide  (cytosol)
   Genes: ele:Elen_1620

15. Nicotinate D-ribonucleotide phosphohydrolase (rxn02400_c), EC 3.1.3.5
   Nicotinate ribonucleotide + H2O → Nicotinate D-ribonucleoside + Phosphate  (cytosol)
   Genes: ele:Elen_0193 or elm:ELI_2095 or bih:BIP78_1623 or emt:CPZ25_014430

16. Atp:Nicotinamide-Nucleotide Adenylyltransferase, Nucleus (rxn35310_c), EC 2.7.7.1, 2.7.7.18
   ATP + Nicotinate ribonucleotide → Deamido-NAD + PPi  (cytosol)
   Genes: ele:Elen_2008 or ccel:CCDG5_0474 or mul:MUL_3692

17. Nad(+) Synthetase (rxn32216_c), EC 6.3.1.5, 6.3.5.1
   ATP + NH3 + Deamido-NAD → NAD + PPi + AMP + 2 H+  (cytosol)
   Genes: ele:Elen_2828

18. Deamino-NAD+ nucleotidohydrolase (rxn02154_c), EC 3.6.1.22, 3.6.1.9
   H2O + Deamido-NAD ⇌ AMP + 2 H+ + Nicotinate ribonucleotide  (cytosol)
   Genes: roo:G5S37_30000